A KEGG organism pathway
Organism: Pandoraea sp. XJJ-1 (Prokaryotes > Bacteria > Betaproteobacteria > Pandoraea)
Derived from the reference map by orthology, which does not show that the pathway is active here.
Only part of this genome's gene assignments is listed here.

## Genes
  orn (OYT13_07865): oligoribonuclease [K13288; EC 3.1.-.-]

The pathway described above: Ribosome biogenesis in eukaryotes - Pandoraea sp. XJJ-1
KEGG pathway panx03008
Class: Genetic Information Processing > Translation

Ribosomes are the cellular factories responsible for making proteins. In eukaryotes, ribosome biogenesis involves the production and correct assembly of four rRNAs and about 80 ribosomal proteins. It requires hundreds of factors not present in the mature particle. In the absence of these proteins, ribosome biogenesis is stalled and cell growth is terminated even under optimal growth conditions. The primary pre-rRNA transcript is assembled into the 90S pre-ribosome, which contains both 40S and 60S assembly factors. Within this complex, the pre-rRNA is cleaved. pre-60S ribosomes are subjected to several sequential processing steps in the nucleoplasm involving numerous assembly intermediates before it is exported to the cytoplasm and matured into the 60S ribosomal subunit. The pre-40S ribosome is matured to the small ribosomal subunit in the cytoplasm by cleavage.
